Cyanoamino acid metabolism in Sulfolobus solfataricus (strain ATCC 35092 / DSM 1617 / JCM 11322 / P2)
Subsystem of Path2Models BMID000000141612, a genome-scale metabolic model of Sulfolobus solfataricus (strain ATCC 35092 / DSM 1617 / JCM 11322 / P2). It holds 11 reactions and 7 genes.
The model assigns no subsystems; reactions are grouped by the KEGG pathway of their KEGG reaction, so a group may be only a fragment of its pathway. Arrows are two-way because the pipeline did not curate directions.

1. 5,10-Methylenetetrahydrofolate:glycine hydroxymethyltransferase, EC 2.1.2.1
   (6R)-5,10-methylenetetrahydrofolate + H2O + glycine <=> L-serine + (6S)-5,6,7,8-tetrahydrofolate  (intracellular)
   Genes: glyA or gcvT or MetaCyc_GCH2_510_MONOMER

2. (5-Glutamyl)-peptide:amino-acid 5-glutamyltransferase, EC 2.3.2.2
   H2O + gamma-Glutamyl-beta-cyanoalanine <=> H(+) + 3-cyano-L-alaninate + L-glutamate  (intracellular)
   Genes: SSO_RS15585

3. gamma-Glutamyl-beta-aminopropiononitrile amidohydrolase, EC 2.3.2.2
   H2O + gamma-glutamyl-beta-aminopropiononitrile <=> β-aminopropionitrile + L-glutamate  (intracellular)
   Genes: SSO_RS15585

4. RXN-5341.c, EC 3.2.1.21
   H2O + linamarin <=> beta-D-glucose + 2-hydroxy-2-methylpropanenitrile  (intracellular)
   Genes: SSO_RS14710

5. RXN-9674.c, EC 3.2.1.21
   beta-D-glucose + (2R)-2-hydroxy-2-methylbutanenitrile <=> lotaustralin + H2O  (intracellular)
   Genes: SSO_RS14710

6. RXN-9588.c, EC 3.2.1.-, 3.2.1.21
   H2O + dhurrin <=> beta-D-glucose + (S)-4-hydroxymandelonitrile  (intracellular)
   Genes: SSO_RS14710

7. amygdalin beta-glucosidase, EC 3.2.1.117, 3.2.1.21
   H2O + (R)-amygdalin <=> (R)-prunasin + D-glucopyranose  (intracellular)
   Genes: SSO_RS14710

8. (R)-Prunasin beta-D-glucohydrolase, EC 3.2.1.118, 3.2.1.21
   H2O + (R)-prunasin <=> mandelonitrile + D-glucopyranose  (intracellular)
   Genes: SSO_RS14710

9. L-Asparagine amidohydrolase, EC 3.5.1.1, 3.5.1.38, 3.5.5.4
   NH4(+) + L-aspartate(1-) <=> L-asparagine zwitterion + H2O  (intracellular)
   Genes: MetaCyc_GCH2_890_MONOMER or MetaCyc_GCH2_2187_MONOMER

10. N-hydroxy-L-phenylalanine,NADPH:oxygen oxidoreductase (N-hydroxylating), EC 1.14.13.124
   H2O + N,N-dihydroxy-L-phenylalaninate + NADP(+) <=> H(+) + N-hydroxy-L-phenylalaninate + dioxygen + NADPH  (intracellular)

11. L-phenylalanine,NADPH:oxygen oxidoreductase (N-hydroxylating), EC 1.14.13.124
   H2O + N-hydroxy-L-phenylalaninate + NADP(+) <=> dioxygen + NADPH + L-phenylalanine  (intracellular)